One subsystem of Path2Models BMID000000141057, a genome-scale metabolic model of Clostridium saccharolyticum (strain ATCC 35040 / DSM 2544 / NRCC 2533 / WM1): 24 reactions and 66 genes.
The model assigns no subsystems; reactions are grouped by the KEGG pathway of their KEGG reaction, so a group may be only a fragment of its pathway. Arrows are two-way because the pipeline did not curate directions.

reaction | equation | compartment | EC | gene rule | PMID
D-fructose-1,6-bisphosphate D-glyceraldehyde-3-phosphate-lyase (glycerone-phosphate-forming) | D-fructofuranose 1,6-bisphosphate(4-) <-> D-glyceraldehyde 3-phosphate + glycerone phosphate | intracellular | 4.1.2.13 | Closa_0465 or Closa_0607 or Closa_1232 or Closa_3033 or Closa_3967 or MetaCyc_GHTP_488_MONOMER | -
2-dehydro-3-deoxy-D-gluconate-6-phosphate D-glyceraldehyde-3-phosphate-lyase | pyruvate + D-glyceraldehyde 3-phosphate <-> 2-dehydro-3-deoxy-6-phosphonato-D-gluconate(3-) | intracellular | 4.1.2.-, 4.1.2.14 | Closa_1654 or MetaCyc_GHTP_1708_MONOMER | -
ATP:2-dehydro-3-deoxy-D-gluconate 6-phosphotransferase | H(+) + 2-dehydro-3-deoxy-6-phosphonato-D-gluconate(3-) + ADP <-> ATP + 2-dehydro-3-deoxy-D-gluconate | intracellular | 2.7.1.45 | Closa_1655 or Closa_1656 or MetaCyc_GHTP_1709_MONOMER | -
6-Phospho-D-gluconate hydro-lyase(2-dehydro-3-deoxy-6-phospho-D-gluconate-forming) | H2O + 2-dehydro-3-deoxy-6-phosphonato-D-gluconate(3-) <-> 6-phosphonatooxy-D-gluconate | intracellular | 4.2.1.12 | MetaCyc_GHTP_3736_MONOMER | -
6-Phospho-D-glucono-1,5-lactone lactonohydrolase | H2O + 6-O-phosphono-D-glucono-1,5-lactone <-> H(+) + 6-phosphonatooxy-D-gluconate | intracellular | 3.1.1.31 | Closa_3894 or MetaCyc_GHTP_3973_MONOMER | -
6-phospho-D-gluconate:NADP+ 2-oxidoreductase (decarboxylating) | CO(2) + D-ribulose 5-phosphate(2-) + NADPH <-> 6-phosphonatooxy-D-gluconate + NADP(+) | intracellular | 1.1.1.-, 1.1.1.44 | MetaCyc_GHTP_3970_MONOMER | -
D-glucose-6-phosphate:NADP+ 1-oxidoreductase | H(+) + 6-O-phosphono-D-glucono-1,5-lactone + NADPH <-> NADP(+) + beta-D-glucose 6-phosphate(2-) | intracellular | 1.1.1.49 | - | -
alpha-D-Glucose 6-phosphate ketol-isomerase | alpha-D-glucose 6-phosphate(2-) <-> beta-D-glucose 6-phosphate(2-) | intracellular | 5.1.3.15, 5.3.1.9 | Closa_0057 or Closa_3015 or Closa_3016 | -
2-deoxy-D-ribose-5-phosphate acetaldehyde-lyase (D-glyceraldehyde-3-phosphate-forming) | D-glyceraldehyde 3-phosphate + acetaldehyde <-> 2-deoxy-D-ribofuranose 5-phosphate(2-) | intracellular | 4.1.2.4 | Closa_1077 or Closa_1898 or Closa_4030 or MetaCyc_GHTP_1123_MONOMER or MetaCyc_GHTP_1957_MONOMER or MetaCyc_GHTP_4109_MONOMER | -
R02750 | H(+) + 2-deoxy-D-ribofuranose 5-phosphate(2-) + ADP <-> ATP + Deoxyribose | intracellular | 2.7.1.15 | Closa_1899 or Closa_3271 or Closa_3281 | -
2-deoxy-D-ribose 1-phosphate 1,5-phosphomutase | 2-deoxy-alpha-D-ribose 1-phosphate(2-) <-> 2-deoxy-D-ribofuranose 5-phosphate(2-) | intracellular | 5.4.2.7 | Closa_1805 or MetaCyc_GHTP_1859_MONOMER or MetaCyc_GHTP_2078_MONOMER | -
Sedoheptulose-7-phosphate:D-glyceraldehyde-3-phosphate glycolaldehyde transferase | sedoheptulose 7-phosphate(2-) + D-glyceraldehyde 3-phosphate <-> D-xylulose 5-phosphate(2-) + D-ribose 5-phosphate | intracellular | 2.2.1.1 | Closa_0051 or Closa_0052 or Closa_0072 or Closa_4115 or Closa_4116 or MetaCyc_GHTP_62_MONOMER or MetaCyc_GHTP_63_MONOMER or MetaCyc_GHTP_83_MONOMER or MetaCyc_GHTP_4199_MONOMER or MetaCyc_GHTP_4200_MONOMER | -
ATP:D-ribose-5-phosphate diphosphotransferase | H(+) + AMP + 5-phosphoribosyl diphosphate <-> ATP + D-ribose 5-phosphate | intracellular | 2.7.6.1 | Closa_0115 or MetaCyc_GHTP_126_MONOMER or MetaCyc_GHTP_2158_MONOMER | -
D-Ribose 1,5-phosphomutase | alpha-D-ribose 1-phosphate(2-) <-> D-ribose 5-phosphate | intracellular | 5.4.2.2, 5.4.2.7 | Closa_1805 or Closa_0391 or Closa_2990 or MetaCyc_GHTP_1859_MONOMER or MetaCyc_GHTP_2078_MONOMER | -
ATP:D-ribose 5-phosphotransferase | H(+) + ADP + D-ribose 5-phosphate <-> ATP + beta-D-ribose | intracellular | 2.7.1.15 | Closa_1899 or Closa_3271 or Closa_3281 | -
D-ribose-5-phosphate aldose-ketose-isomerase | D-ribulose 5-phosphate(2-) <-> D-ribose 5-phosphate | intracellular | 5.3.1.20, 5.3.1.6 | Closa_3892 or MetaCyc_GHTP_3971_MONOMER | -
D-Ribulose-5-phosphate 3-epimerase | D-xylulose 5-phosphate(2-) <-> D-ribulose 5-phosphate(2-) | intracellular | 5.1.3.1 | Closa_2118 or MetaCyc_GHTP_2177_MONOMER | -
D-Fructose 6-phosphate:D-glyceraldehyde-3-phosphate glycolaldehyde transferase | D-xylulose 5-phosphate(2-) + D-erythrose 4-phosphate(2-) <-> D-glyceraldehyde 3-phosphate + beta-D-fructofuranose 6-phosphate(2-) | intracellular | 2.2.1.1 | Closa_0051 or Closa_0052 or Closa_0072 or Closa_4115 or Closa_4116 or MetaCyc_GHTP_62_MONOMER or MetaCyc_GHTP_63_MONOMER or MetaCyc_GHTP_83_MONOMER or MetaCyc_GHTP_4199_MONOMER or MetaCyc_GHTP_4200_MONOMER | -
sedoheptulose-7-phosphate:D-glyceraldehyde-3-phosphate glyceronetransferase | D-erythrose 4-phosphate(2-) + beta-D-fructofuranose 6-phosphate(2-) <-> sedoheptulose 7-phosphate(2-) + D-glyceraldehyde 3-phosphate | intracellular | 2.2.1.2 | Closa_0930 or Closa_1484 or MetaCyc_GHTP_976_MONOMER or MetaCyc_GHTP_1535_MONOMER | -
D-Xylulose 5-phosphate D-glyceraldehyde-3-phosphate-lyase (adding phosphate; acetyl-phosphate-forming) | H2O + acetyl phosphate(2-) + D-glyceraldehyde 3-phosphate <-> D-xylulose 5-phosphate(2-) + phosphate | intracellular | 4.1.2.22, 4.1.2.9 | - | -
ATP:D-fructose-6-phosphate 1-phosphotransferase | H(+) + D-fructofuranose 1,6-bisphosphate(4-) + ADP <-> ATP + beta-D-fructofuranose 6-phosphate(2-) | intracellular | 2.7.1.11 | Closa_0173 or Closa_1090 or Closa_2274 or Closa_0608 or Closa_0685 or MetaCyc_GHTP_185_MONOMER or MetaCyc_GHTP_1136_MONOMER or MetaCyc_GHTP_2334_MONOMER | -
D-Fructose-1,6-bisphosphate 1-phosphohydrolase | H2O + D-fructofuranose 1,6-bisphosphate(4-) <-> beta-D-fructofuranose 6-phosphate(2-) + phosphate | intracellular | 3.1.3.11 | Closa_0685 or Closa_0173 or Closa_0608 or Closa_1090 or Closa_2274 or MetaCyc_GHTP_722_MONOMER | -
alpha-D-Glucose 6-phosphate ketol-isomerase | beta-D-fructofuranose 6-phosphate(2-) <-> alpha-D-glucose 6-phosphate(2-) | intracellular | 5.3.1.9 | Closa_0057 or Closa_3015 or Closa_3016 or MetaCyc_GHTP_3081_MONOMER or MetaCyc_GHTP_3082_MONOMER or MetaCyc_GHTP_68_MONOMER | -
ADP:D-fructose-6-phosphate 1-phosphotransferase | H(+) + AMP + D-fructofuranose 1,6-bisphosphate(4-) <-> ADP + beta-D-fructofuranose 6-phosphate(2-) | intracellular | 2.7.1.146 | Closa_0608 or Closa_0173 or Closa_0685 or Closa_1090 or Closa_2274 or MetaCyc_GHTP_630_MONOMER | -

Genes: Closa_0465, Closa_0607, Closa_1232, Closa_3033, Closa_3967, MetaCyc_GHTP_488_MONOMER, Closa_0173, Closa_1090, Closa_2274, Closa_0608, Closa_0685, MetaCyc_GHTP_185_MONOMER, MetaCyc_GHTP_1136_MONOMER, MetaCyc_GHTP_2334_MONOMER, MetaCyc_GHTP_722_MONOMER, Closa_0057, Closa_3015, Closa_3016, MetaCyc_GHTP_3081_MONOMER, MetaCyc_GHTP_3082_MONOMER, MetaCyc_GHTP_68_MONOMER, MetaCyc_GHTP_630_MONOMER, Closa_1654, MetaCyc_GHTP_1708_MONOMER, Closa_1899, Closa_3271, Closa_3281, Closa_1805, MetaCyc_GHTP_1859_MONOMER, MetaCyc_GHTP_2078_MONOMER, Closa_1077, Closa_1898, Closa_4030, MetaCyc_GHTP_1123_MONOMER, MetaCyc_GHTP_1957_MONOMER, MetaCyc_GHTP_4109_MONOMER, Closa_0115, MetaCyc_GHTP_126_MONOMER, MetaCyc_GHTP_2158_MONOMER, Closa_0391, Closa_2990, Closa_0051, Closa_0052, Closa_0072, Closa_4115, Closa_4116, MetaCyc_GHTP_62_MONOMER, MetaCyc_GHTP_63_MONOMER, MetaCyc_GHTP_83_MONOMER, MetaCyc_GHTP_4199_MONOMER, MetaCyc_GHTP_4200_MONOMER, Closa_3892, MetaCyc_GHTP_3971_MONOMER, Closa_2118, MetaCyc_GHTP_2177_MONOMER, Closa_3894, MetaCyc_GHTP_3973_MONOMER, Closa_1655, Closa_1656, MetaCyc_GHTP_1709_MONOMER, Closa_0930, Closa_1484, MetaCyc_GHTP_976_MONOMER, MetaCyc_GHTP_1535_MONOMER, MetaCyc_GHTP_3970_MONOMER, MetaCyc_GHTP_3736_MONOMER

Subsystem: Pentose phosphate pathway